# Cardiolipin Biosynthesis CL(16:0/22:5(7Z,10Z,13Z,16Z,19Z)/18:1(9Z)/18:2(9Z,12Z)) (SMP0282357)

Organism: Mus musculus
Category: Metabolite Pathway / Metabolic

## Reactions among these elements
1. Dihydroxyacetone phosphate + NADH => Glycerol 3-phosphate + NAD; catalysed by Glycerol-3-phosphate dehydrogenase [NAD(+)], cytoplasmic (Gpd1)
2. LysoPA(16:0/0:0) + Clupanodonoyl-CoA => PA(16:0/22:5(7Z,10Z,13Z,16Z,19Z)) + Coenzyme A; catalysed by 1-Acyl-sn-glycerol-3-phosphate acyltransferase epsilon (Agpat5)
3. Cytidine triphosphate + PA(16:0/22:5(7Z,10Z,13Z,16Z,19Z)) => Pyrophosphate + CDP-DG(16:0/22:5(7Z,10Z,13Z,16Z,19Z)); catalysed by Phosphatidate cytidylyltransferase 2 (Cds2)
4. CDP-DG(16:0/22:5(7Z,10Z,13Z,16Z,19Z)) + Glycerol 3-phosphate => PGP(16:0/22:5(7Z,10Z,13Z,16Z,19Z)) + Cytidine monophosphate; catalysed by CDP-diacylglycerol--glycerol-3-phosphate 3-phosphatidyltransferase, mitochondrial (Pgs1)

## Proteins
Glycerol-3-phosphate dehydrogenase [NAD(+)], cytoplasmic (Gpd1, P13707); Glycerol-3-phosphate dehydrogenase [NAD(+)], cytoplasmic (Gpd1, Q5DTS5); 1-Acyl-sn-glycerol-3-phosphate acyltransferase epsilon (Agpat5, Q9D1E8); 1-acyl-sn-glycerol-3-phosphate acyltransferase epsilon (Agpat5, Q8CGN6); Phosphatidate cytidylyltransferase 2 (Cds2, Q99L43); Phosphatidate cytidylyltransferase 2 (Cds2, Q6NSU1); CDP-diacylglycerol--glycerol-3-phosphate 3-phosphatidyltransferase, mitochondrial (Pgs1, Q8BHF7); CDP-diacylglycerol--glycerol-3-phosphate 3-phosphatidyltransferase, mitochondrial (Pgs1, Q8R4R7); Phosphatidylglycerophosphatase and protein-tyrosine phosphatase 1 (Ptpmt1, Q66GT5); Phosphatidylglycerophosphatase and protein-tyrosine phosphatase 1 (Ptpmt1, Q9D622); Glycerol-3-phosphate acyltransferase; Cardiolipin synthase

## Genes in the diagram
Gpam, Crls1

## Metabolites
CDP-DG(16:0/22:5(7Z,10Z,13Z,16Z,19Z)); CDP-DG(18:1(9Z)/18:2(9Z,12Z)); Clupanodonoyl-CoA; Coenzyme A; Cytidine monophosphate; Cytidine triphosphate; Dihydroxyacetone phosphate; Glycerol 3-phosphate; Hydrogen Ion; LysoPA(16:0/0:0); NAD; NADH; PA(16:0/22:5(7Z,10Z,13Z,16Z,19Z)); PG(16:0/16:0); PGP(16:0/22:5(7Z,10Z,13Z,16Z,19Z)); Phosphate; Pyrophosphate; Water

## Summary
Cardiolipin (CL) is an important component of the inner mitochondrial membrane where it constitutes about 20% of the total lipid composition. It is essential for the optimal function of numerous enzymes that are involved in mitochondrial energy metabolism (Wikipedia). Cardiolipin biosynthesis occurs mainly in the mitochondria, but there also exists an alternative synthesis route for CDP-diacylglycerol that takes place in the endoplasmic reticulum. This second route may supplement this pathway. All membrane-localized enzymes are coloured dark green in the image. First, dihydroxyacetone phosphate (or glycerone phosphate) from glycolysis is used by the cytosolic enzyme glycerol-3-phosphate dehydrogenase [NAD(+)] to synthesize sn-glycerol 3-phosphate. Second, the mitochondrial outer membrane enzyme glycerol-3-phosphate acyltransferase esterifies an acyl-group to the sn-1 position of sn-glycerol 3-phosphate to form 1-acyl-sn-glycerol 3-phosphate (lysophosphatidic acid or LPA). Third, the enzyme 1-acyl-sn-glycerol-3-phosphate acyltransferase converts LPA into phosphatidic acid (PA or 1,2-diacyl-sn-glycerol 3-phosphate) by esterifying an acyl-group to the sn-2 position of the glycerol backbone. PA is then transferred to the inner mitochondrial membrane to continue cardiolipin synthesis. Fourth, magnesium-dependent phosphatidate cytidylyltransferase catalyzes the conversion of PA into CDP-diacylglycerol. Fifth, CDP-diacylglycerol--glycerol-3-phosphate 3-phosphatidyltransferase synthesizes phosphatidylglycerophosphate (PGP). Sixth, phosphatidylglycerophosphatase and protein-tyrosine phosphatase dephosphorylates PGP to form phosphatidylglycerol (PG). Last, cardiolipin synthase catalyzes the synthesis of cardiolipin by transferring a phosphatidyl group from a second CDP-diacylglycerol to PG. It requires a divalent metal cation cofactor.

## References
PMID 3027100, PMID 3755721, PMID 3015943, PMID 1721057, PMID 16682971, PMID 16141072